Shewanella_frigidimarina_NCIMB_400_SEED_model (yw595/SEED): Formaldehyde assimilation: Ribulose monophosphate pathway
Organism: Shewanella frigidimarina NCIMB 400
8 reactions and 7 genes.

- D-glucose-6-phosphate ⇌ D-fructose-6-phosphate in the cytosol. D-Glucose-6-phosphate ketol-isomerase (EC 5.3.1.9), encoded by peg.3014.
- L-Glutamine + D-fructose-6-phosphate ⇌ L-Glutamate + D-Glucosamine phosphate in the cytosol. L-Glutamine:D-fructose-6-phosphate aminotransferase (hexose (EC 2.6.1.16), encoded by peg.4189.
- beta-D-Glucose 6-phosphate ⇌ D-fructose-6-phosphate in the cytosol. beta-D-Glucose 6-phosphate ketol-isomerase (EC 5.3.1.9), encoded by peg.3014.
- NADP + D-glucose-6-phosphate ⇌ NADPH + H+ + 6-phospho-D-glucono-1-5-lactone in the cytosol. D-Glucose-6-phosphate:NADP+ 1-oxoreductase (EC 1.1.1.363, 1.1.1.49), encoded by peg.1973.
- D-fructose-1,6-bisphosphate ⇌ Glycerone-phosphate + Glyceraldehyde3-phosphate in the cytosol. D-Fructose-1,6-bisphosphate D-glyceraldehyde-3-phosphate-lyase (EC 4.1.2.13), encoded by peg.676.
- 2-Keto-3-deoxy-6-phosphogluconate ⇌ Pyruvate + Glyceraldehyde3-phosphate in the cytosol. 2-dehydro-3-deoxy-D-gluconate-6-phosphate (EC 4.1.2.-, 4.1.2.14), encoded by peg.1976.
- 6-Phospho-D-gluconate → H2O + 2-Keto-3-deoxy-6-phosphogluconate in the cytosol. 6-Phospho-D-gluconate hydro-lyase (EC 4.2.1.12), encoded by peg.1975.
- NADP + 6-Phospho-D-gluconate → NADPH + CO2 + D-Ribulose5-phosphate in the cytosol. 6-Phospho-D-gluconate:NADP+ 2-oxidoreductase (decarboxylating) (EC 1.1.1.351, 1.1.1.44), encoded by peg.2835.